stearate biosynthesis II (bacteria and plants) in an organism or community that the file does not name
Subsystem of B_thetaiotaomicron_VPI5482 (cumbof/muODE), a genome-scale metabolic model of an organism or community that the file does not name. It holds 114 reactions and 10 genes.

1. Butanoate:CoA ligase (AMP-forming) (rxn00873_c0), EC 6.2.1.2, 6.2.1.3
   ATP + CoA + Butyrate -> H+ + AMP + PPi + Butyryl-CoA  (cytosol)
   Genes: NC_004663_1_2842 or NC_004663_1_3641 or NC_004663_1_3855

2. Palmitate:CoA ligase (AMP-forming) (rxn00947_c0), EC 6.2.1.2, 6.2.1.3
   ATP + CoA + Palmitate -> H+ + AMP + PPi + Palmitoyl-CoA  (cytosol)
   Genes: NC_004663_1_2842 or NC_004663_1_3641 or NC_004663_1_3855

3. FACOAL140(ISO) (rxn05247_c0), EC 6.2.1.2, 6.2.1.3
   ATP + CoA + fa1 -> AMP + PPi + fa1coa  (cytosol)
   Genes: NC_004663_1_2842 or NC_004663_1_3641 or NC_004663_1_3855

4. FACOAL150(anteiso) (rxn05248_c0), EC 6.2.1.2, 6.2.1.3
   ATP + CoA + fa4 -> AMP + PPi + fa4coa  (cytosol)
   Genes: NC_004663_1_2842 or NC_004663_1_3641 or NC_004663_1_3855

5. FACOAL150(ISO) (rxn05249_c0), EC 6.2.1.2, 6.2.1.3
   ATP + CoA + fa3 -> AMP + PPi + fa3coa  (cytosol)
   Genes: NC_004663_1_2842 or NC_004663_1_3641 or NC_004663_1_3855

6. FACOAL160(ISO) (rxn05250_c0), EC 6.2.1.2, 6.2.1.3
   ATP + CoA + fa6 -> AMP + PPi + fa6coa  (cytosol)
   Genes: NC_004663_1_2842 or NC_004663_1_3641 or NC_004663_1_3855

7. FACOAL170(anteiso) (rxn05251_c0), EC 6.2.1.2, 6.2.1.3
   ATP + CoA + fa12 -> AMP + PPi + fa12coa  (cytosol)
   Genes: NC_004663_1_2842 or NC_004663_1_3641 or NC_004663_1_3855

8. FACOAL170(ISO) (rxn05252_c0), EC 6.2.1.2, 6.2.1.3
   ATP + CoA + fa11 -> AMP + PPi + fa11coa  (cytosol)
   Genes: NC_004663_1_2842 or NC_004663_1_3641 or NC_004663_1_3855

9. Dodecanoyl-[acyl-carrier protein]:malonyl-CoA C-acyltransferase(decarboxylating, oxoacyl- and enoyl-reducing) (rxn05324_c0), EC 2.3.1.85, 2.3.1.86
   H+ + NADH + (2E)-Dodecenoyl-[acp] -> NAD + Dodecanoyl-ACP  (cytosol)
   Genes: NC_004663_1_1593 or NC_004663_1_2842 or NC_004663_1_3641 or NC_004663_1_3855

10. dodecanoyl-[acyl-carrier-protein]:malonyl-[acyl-carrier-protein] C-acyltransferase (decarboxylating) (rxn05345_c0), EC 2.3.1.85, 2.3.1.86
   H+ + Dodecanoyl-ACP + Malonyl-acyl-carrierprotein- -> CO2 + 3-oxotetradecanoyl-acp + ACP  (cytosol)
   Genes: NC_004663_1_125 or NC_004663_1_2842 or NC_004663_1_3443 or NC_004663_1_3641 or NC_004663_1_3855 or NC_004663_1_3938

11. (3R)-3-Hydroxytetradecanoyl-[acyl-carrier-protein]:NADP+ oxidoreductase (rxn05342_c0), EC 2.3.1.85, 2.3.1.86
   NADP + HMA <-> H+ + NADPH + 3-oxotetradecanoyl-acp  (cytosol)
   Genes: NC_004663_1_2842 or NC_004663_1_3641 or NC_004663_1_3855

12. Dodecanoyl-[acyl-carrier-protein] hydrolase (rxn06556_c0), EC 3.1.2.21
   H2O + Dodecanoyl-ACP -> H+ + ACP + ddca  (cytosol)
   Genes: NC_004663_1_1124 or NC_004663_1_2568

13. acyl-coenzyme A ligase (rxn09452_c0), EC 6.2.1.2, 6.2.1.3
   ATP + CoA + ddca -> H+ + AMP + PPi + Lauroyl-CoA  (cytosol)
   Genes: NC_004663_1_2842 or NC_004663_1_3641 or NC_004663_1_3855

14. (3R)-3-Hydroxybutanoyl-[acyl-carrier-protein] hydro-lyase (rxn05329_c0), EC 4.2.1.59
   (R)-3-Hydroxybutanoyl-[acyl-carrier protein] -> H2O + But-2-enoyl-[acyl-carrier protein]  (cytosol)
   Genes: NC_004663_1_4315

15. Butyryl-[acyl-carrier protein]:malonyl-CoA C-acyltransferase(decarboxylating, oxoacyl- and enoyl-reducing) (rxn05322_c0), EC 2.3.1.85, 2.3.1.86
   H+ + NADH + But-2-enoyl-[acyl-carrier protein] -> NAD + Butyryl-ACP  (cytosol)
   Genes: NC_004663_1_1593 or NC_004663_1_2842 or NC_004663_1_3641 or NC_004663_1_3855

16. butyryl-[acyl-carrier protein]:malonyl-[acyl-carrier-protein] C-acyltransferase (decarboxylating) (rxn05346_c0), EC 2.3.1.85, 2.3.1.86
   H+ + Butyryl-ACP + Malonyl-acyl-carrierprotein- -> CO2 + 3-Oxohexanoyl-[acp] + ACP  (cytosol)
   Genes: NC_004663_1_125 or NC_004663_1_2842 or NC_004663_1_3443 or NC_004663_1_3641 or NC_004663_1_3855 or NC_004663_1_3938

17. (3R)-3-Hydroxyhexanoyl-[acyl-carrier-protein]:NADP+ oxidoreductase (rxn05337_c0), EC 2.3.1.85, 2.3.1.86
   NADP + D-3-Hydroxyhexanoyl-[acp] <-> H+ + NADPH + 3-Oxohexanoyl-[acp]  (cytosol)
   Genes: NC_004663_1_2842 or NC_004663_1_3641 or NC_004663_1_3855

18. 3-hydroxyacyl-[acyl-carrier-protein] dehydratase (n-C4:0) (rxn07981_c0), EC 4.2.1.59
   (R)-3-Hydroxyacyl-[acyl-carrier protein] <-> H2O + But-2-enoyl-[acyl-carrier protein]  (cytosol)
   Genes: NC_004663_1_4315

19. (3R)-3-Hydroxybutanoyl-[acyl-carrier-protein] hydro-lyase (rxn05330_c0), EC 2.3.1.85, 2.3.1.86
   D-3-Hydroxyhexanoyl-[acp] <-> H2O + (2E)-Hexenoyl-[acp]  (cytosol)
   Genes: NC_004663_1_2842 or NC_004663_1_3641 or NC_004663_1_3855 or NC_004663_1_4315

20. Hexanoyl-[acyl-carrier protein]:malonyl-CoA C-acyltransferase(decarboxylating, oxoacyl- and enoyl-reducing) (rxn05326_c0), EC 2.3.1.85, 2.3.1.86
   H+ + NADH + (2E)-Hexenoyl-[acp] -> NAD + Hexanoyl-ACP  (cytosol)
   Genes: NC_004663_1_1593 or NC_004663_1_2842 or NC_004663_1_3641 or NC_004663_1_3855

21. hexanoyl-[acyl-carrier protein]:malonyl-[acyl-carrier-protein] C-acyltransferase (decarboxylating) (rxn05350_c0), EC 2.3.1.85, 2.3.1.86
   H+ + Hexanoyl-ACP + Malonyl-acyl-carrierprotein- -> CO2 + 3-oxooctanoyl-acp + ACP  (cytosol)
   Genes: NC_004663_1_125 or NC_004663_1_2842 or NC_004663_1_3443 or NC_004663_1_3641 or NC_004663_1_3855 or NC_004663_1_3938

22. (3R)-3-Hydroxyoctanoyl-[acyl-carrier-protein]:NADP+ oxidoreductase (rxn05341_c0), EC 2.3.1.85, 2.3.1.86
   NADP + (R)-3-Hydroxyoctanoyl-[acyl-carrier protein] <-> H+ + NADPH + 3-oxooctanoyl-acp  (cytosol)
   Genes: NC_004663_1_2842 or NC_004663_1_3641 or NC_004663_1_3855

23. (3R)-3-Hydroxypalmitoyl-[acyl-carrier-protein] hydro-lyase (rxn05332_c0), EC 2.3.1.85, 2.3.1.86
   R-3-hydroxypalmitoyl-acyl-carrierprotein- <-> H2O + (2E)-Hexadecenoyl-[acp]  (cytosol)
   Genes: NC_004663_1_2842 or NC_004663_1_3641 or NC_004663_1_3855 or NC_004663_1_4315

24. Hexadecanoyl-[acyl-carrier protein]:malonyl-CoA C-acyltransferase(decarboxylating, oxoacyl- and enoyl-reducing) (rxn05328_c0), EC 2.3.1.85, 2.3.1.86
   H+ + NADH + (2E)-Hexadecenoyl-[acp] -> NAD + hexadecanoyl-acp  (cytosol)
   Genes: NC_004663_1_1593 or NC_004663_1_2842 or NC_004663_1_3641 or NC_004663_1_3855

25. trans hexadecenoyl-[acp] reductase (rxn08392_c0), EC 1.3.1.9
   H+ + NADH + (2E)-Hexadecenoyl-[acp] -> NAD + Palmitoyl-ACP  (cytosol)
   Genes: NC_004663_1_1593

26. 3-oxoacyl-[acyl-carrier-protein] synthase (n-C18:0) (rxn08001_c0), EC 2.3.1.179, 2.3.1.41
   H+ + Malonyl-acyl-carrierprotein- + Palmitoyl-ACP -> CO2 + ACP + 3-Oxooctadecanoyl-[acyl-carrier protein]  (cytosol)
   Genes: NC_004663_1_3443

27. 3-oxoacyl-[acyl-carrier-protein] reductase (n-C18:0) (rxn07992_c0), EC 1.1.1.100
   H+ + NADPH + 3-Oxooctadecanoyl-[acyl-carrier protein] <-> NADP + R-3-Hydroxyoctadecanoyl-acyl-carrierprotein-  (cytosol)

28. 3-hydroxyacyl-[acyl-carrier-protein] dehydratase (n-C18:0) (rxn07979_c0), EC 4.2.1.59
   R-3-Hydroxyoctadecanoyl-acyl-carrierprotein- -> H2O + trans-octadec-2-enoyl-[acyl-carrier protein]  (cytosol)
   Genes: NC_004663_1_4315

29. (3R)-3-Hydroxybutanoyl-[acyl-carrier-protein] hydro-lyase (rxn05334_c0), EC 2.3.1.85, 2.3.1.86
   (R)-3-Hydroxyoctanoyl-[acyl-carrier protein] -> H2O + (2E)-Octenoyl-[acp]  (cytosol)
   Genes: NC_004663_1_2842 or NC_004663_1_3641 or NC_004663_1_3855 or NC_004663_1_4315

30. Octanoyl-[acyl-carrier protein]:malonyl-CoA C-acyltransferase(decarboxylating, oxoacyl- and enoyl-reducing) (rxn05325_c0), EC 2.3.1.85, 2.3.1.86
   H+ + NADH + (2E)-Octenoyl-[acp] -> NAD + Octanoyl-ACP  (cytosol)
   Genes: NC_004663_1_1593 or NC_004663_1_2842 or NC_004663_1_3641 or NC_004663_1_3855

31. Octanoyl-[acyl-carrier protein]:malonyl-[acyl-carrier-protein] C-acyltransferase (decarboxylating) (rxn05343_c0), EC 2.3.1.85, 2.3.1.86
   H+ + Octanoyl-ACP + Malonyl-acyl-carrierprotein- -> CO2 + 3-oxodecanoyl-acp + ACP  (cytosol)
   Genes: NC_004663_1_125 or NC_004663_1_2842 or NC_004663_1_3443 or NC_004663_1_3641 or NC_004663_1_3855 or NC_004663_1_3938

32. (3R)-3-Hydroxydecanoyl-[acyl-carrier-protein]:NADP+ oxidoreductase (rxn05338_c0), EC 2.3.1.85, 2.3.1.86
   H+ + NADPH + 3-oxodecanoyl-acp -> NADP + (R)-3-Hydroxydecanoyl-[acyl-carrier protein]  (cytosol)
   Genes: NC_004663_1_2842 or NC_004663_1_3641 or NC_004663_1_3855

33. (3R)-3-Hydroxybutanoyl-[acyl-carrier-protein] hydro-lyase (rxn05333_c0), EC 2.3.1.85, 2.3.1.86
   (R)-3-Hydroxydecanoyl-[acyl-carrier protein] <-> H2O + (2E)-Decenoyl-[acp]  (cytosol)
   Genes: NC_004663_1_2842 or NC_004663_1_3641 or NC_004663_1_3855 or NC_004663_1_4315

34. Decanoyl-[acyl-carrier protein]:malonyl-CoA C-acyltransferase(decarboxylating, oxoacyl- and enoyl-reducing) (rxn05327_c0), EC 2.3.1.85, 2.3.1.86
   H+ + NADH + (2E)-Decenoyl-[acp] -> NAD + Decanoyl-ACP  (cytosol)
   Genes: NC_004663_1_1593 or NC_004663_1_2842 or NC_004663_1_3641 or NC_004663_1_3855

35. Decanoyl-[acyl-carrier protein]:malonyl-[acyl-carrier-protein] C-acyltransferase (decarboxylating) (rxn05348_c0), EC 2.3.1.85, 2.3.1.86
   H+ + Decanoyl-ACP + Malonyl-acyl-carrierprotein- -> CO2 + 3-oxododecanoyl-acp + ACP  (cytosol)
   Genes: NC_004663_1_125 or NC_004663_1_2842 or NC_004663_1_3443 or NC_004663_1_3641 or NC_004663_1_3855 or NC_004663_1_3938

36. (3R)-3-Hydroxydodecanoyl-[acyl-carrier-protein]:NADP+ oxidoreductase (rxn05340_c0), EC 2.3.1.85, 2.3.1.86
   NADP + D-3-Hydroxydodecanoyl-[acp] <-> H+ + NADPH + 3-oxododecanoyl-acp  (cytosol)
   Genes: NC_004663_1_2842 or NC_004663_1_3641 or NC_004663_1_3855

37. fatty-acyl-ACP hydrolase (rxn08433_c0), EC 3.1.2.14
   H2O + Decanoyl-ACP -> H+ + ACP + Decanoate  (cytosol)

38. fatty-acid--CoA ligase (decanoate), peroxisomal (rxn09453_c0), EC 6.2.1.2, 6.2.1.3
   ATP + CoA + Decanoate -> H+ + AMP + PPi + Decanoyl-CoA  (cytosol)
   Genes: NC_004663_1_2842 or NC_004663_1_3641 or NC_004663_1_3855

39. fatty-acyl-ACP hydrolase (rxn08438_c0), EC 3.1.2.14
   H2O + Octanoyl-ACP -> H+ + ACP + octanoate  (cytosol)

40. octanoyl-CoA ligase (rxn09444_c0), EC 6.2.1.2, 6.2.1.3
   ATP + CoA + octanoate -> H+ + AMP + PPi + Octanoyl-CoA  (cytosol)
   Genes: NC_004663_1_2842 or NC_004663_1_3641 or NC_004663_1_3855

41. (3R)-3-Hydroxypalmitoyl-[acyl-carrier-protein] hydro-lyase (rxn05335_c0), EC 2.3.1.85, 2.3.1.86
   HMA <-> H2O + (2E)-Tetradecenoyl-[acp]  (cytosol)
   Genes: NC_004663_1_2842 or NC_004663_1_3641 or NC_004663_1_3855 or NC_004663_1_4315

42. Tetradecanoyl-[acyl-carrier protein]:malonyl-CoA C-acyltransferase(decarboxylating, oxoacyl- and enoyl-reducing) (rxn05323_c0), EC 2.3.1.85, 2.3.1.86
   H+ + NADH + (2E)-Tetradecenoyl-[acp] -> NAD + Myristoyl-ACP  (cytosol)
   Genes: NC_004663_1_1593 or NC_004663_1_2842 or NC_004663_1_3641 or NC_004663_1_3855

43. Tetradecanoyl-[acyl-carrier protein]:malonyl-[acyl-carrier-protein] C-acyltransferase (decarboxylating) (rxn05344_c0), EC 2.3.1.85, 2.3.1.86
   H+ + Myristoyl-ACP + Malonyl-acyl-carrierprotein- -> CO2 + 3-oxohexadecanoyl-acp + ACP  (cytosol)
   Genes: NC_004663_1_125 or NC_004663_1_2842 or NC_004663_1_3443 or NC_004663_1_3641 or NC_004663_1_3855 or NC_004663_1_3938

44. (3R)-3-Hydroxypalmitoyl-[acyl-carrier-protein]:NADP+ oxidoreductase (rxn05336_c0), EC 2.3.1.85, 2.3.1.86
   NADP + R-3-hydroxypalmitoyl-acyl-carrierprotein- <-> H+ + NADPH + 3-oxohexadecanoyl-acp  (cytosol)
   Genes: NC_004663_1_2842 or NC_004663_1_3641 or NC_004663_1_3855

45. fatty-acyl-ACP hydrolase (rxn08434_c0), EC 3.1.2.14
   H2O + Myristoyl-ACP -> H+ + ACP + Myristic acid  (cytosol)

46. acyl-coenzyme A ligase (rxn05736_c0), EC 6.2.1.2, 6.2.1.3
   ATP + CoA + Myristic acid -> H+ + AMP + PPi + Myristoyl-CoA  (cytosol)
   Genes: NC_004663_1_2842 or NC_004663_1_3641 or NC_004663_1_3855

47. (3R)-3-Hydroxybutanoyl-[acyl-carrier protein]:NADP+ oxidoreductase (rxn05339_c0), EC 2.3.1.85, 2.3.1.86
   NADP + (R)-3-Hydroxybutanoyl-[acyl-carrier protein] <-> H+ + NADPH + Acetoacetyl-ACP  (cytosol)
   Genes: NC_004663_1_2842 or NC_004663_1_3641 or NC_004663_1_3855

48. Acyl-[acyl-carrier-protein]:malonyl-[acyl-carrier-protein] C-acyltransferase (decarboxylating) (rxn05347_c0), EC 2.3.1.85, 2.3.1.86
   H+ + Malonyl-acyl-carrierprotein- + Acetyl-ACP -> CO2 + Acetoacetyl-ACP + ACP  (cytosol)
   Genes: NC_004663_1_125 or NC_004663_1_2842 or NC_004663_1_3443 or NC_004663_1_3641 or NC_004663_1_3855 or NC_004663_1_3938

49. 4-methyl-3-oxo-hexanoyl-ACP:NADP+ oxidoreductase (rxn05360_c0), EC 1.1.1.100
   H+ + NADPH + 4-methyl-3-oxo-hexanoyl-ACP <-> NADP + 4-methyl-3-hydroxy-hexanoyl-ACP  (cytosol)

50. 6-methyl-3-oxo-octanoyl-ACP:NADP+ oxidoreductase (rxn05364_c0), EC 1.1.1.100
   H+ + NADPH + 6-methyl-3-oxo-octanoyl-ACP <-> NADP + 6-methyl-3-hydroxy-octanoyl-ACP  (cytosol)

51. 8-methyl-3-oxo-decanoyl-ACP:NADP+ oxidoreductase (rxn05368_c0), EC 1.1.1.100
   H+ + NADPH + 8-methyl-3-oxo-decanoyl-ACP <-> NADP + 8-methyl-3-hydroxy-decanoyl-ACP  (cytosol)

52. 10-methyl-3-oxo-dodecanoyl-ACP:NADP+ oxidoreductase (rxn05372_c0), EC 1.1.1.100
   H+ + NADPH + 10-methyl-3-oxo-dodecanoyl-ACP <-> NADP + 10-methyl-3-hydroxy-dodecanoyl-ACP  (cytosol)

53. 12-methyl-3-oxo-tetra-decanoyl-ACP:NADP+ oxidoreductase (rxn05376_c0), EC 1.1.1.100
   H+ + NADPH + 12-methyl-3-oxo-tetra-decanoyl-ACP <-> NADP + 12-methyl-3-hydroxy-tetra-decanoyl-ACP  (cytosol)

54. 14-methyl-3-oxo-hexa-decanoyl-ACP:NADP+ oxidoreductase (rxn05380_c0), EC 1.1.1.100
   H+ + NADPH + 14-methyl-3-oxo-hexa-decanoyl-ACP <-> NADP + 14-methyl-3-hydroxy-hexa-decanoyl-ACP  (cytosol)

55. 5-methyl-3-oxo-hexanoyl-ACP:NADP+ oxidoreductase (rxn05385_c0), EC 1.1.1.100
   H+ + NADPH + 5-methyl-3-oxo-hexanoyl-ACP <-> NADP + 5-methyl-3-hydroxy-hexanoyl-ACP  (cytosol)

56. 7-methyl-3-oxo-octanoyl-ACP:NADP+ oxidoreductase (rxn05389_c0), EC 1.1.1.100
   H+ + NADPH + 7-methyl-3-oxo-octanoyl-ACP <-> NADP + 7-methyl-3-hydroxy-octanoyl-ACP  (cytosol)

57. 9-methyl-3-oxo-decanoyl-ACP:NADP+ oxidoreductase (rxn05393_c0), EC 1.1.1.100
   H+ + NADPH + 9-methyl-3-oxo-decanoyl-ACP <-> NADP + 9-methyl-3-hydroxy-decanoyl-ACP  (cytosol)

58. 11-methyl-3-oxo-dodecanoyl-ACP:NADP+ oxidoreductase (rxn05397_c0), EC 1.1.1.100
   H+ + NADPH + 11-methyl-3-oxo-dodecanoyl-ACP <-> NADP + 11-methyl-3-hydroxy-dodecanoyl-ACP  (cytosol)

59. 13-methyl-3-oxo-tetra-decanoyl-ACP:NADP+ oxidoreductase (rxn05401_c0), EC 1.1.1.100
   H+ + NADPH + 13-methyl-3-oxo-tetra-decanoyl-ACP <-> NADP + 13-methyl-3-hydroxy-tetra-decanoyl-ACP  (cytosol)

60. 15-methyl-3-oxo-hexa-decanoyl-ACP:NADP+ oxidoreductase (rxn05405_c0), EC 1.1.1.100
   H+ + NADPH + 15-methyl-3-oxo-hexa-decanoyl-ACP <-> NADP + 15-methyl-3-hydroxy-hexa-decanoyl-ACP  (cytosol)

61. 4-methyl-3-oxo-pentanoyl-ACP:NADP+ oxidoreductase (rxn05410_c0), EC 1.1.1.100
   H+ + NADPH + 4-methyl-3-oxo-pentanoyl-ACP <-> NADP + 4-methyl-3-hydroxy-pentanoyl-ACP  (cytosol)

62. 6-methyl-3-oxo-heptanoyl-ACP:NADP+ oxidoreductase (rxn05414_c0), EC 1.1.1.100
   H+ + NADPH + 6-methyl-3-oxo-heptanoyl-ACP <-> NADP + 6-methyl-3-hydroxy-heptanoyl-ACP  (cytosol)

63. 8-methyl-3-oxo-nonanoyl-ACP:NADP+ oxidoreductase (rxn05418_c0), EC 1.1.1.100
   H+ + NADPH + 8-methyl-3-oxo-nonanoyl-ACP <-> NADP + 8-methyl-3-hydroxy-nonanoyl-ACP  (cytosol)

64. 10-methyl-3-oxo-undecanoyl-ACP:NADP+ oxidoreductase (rxn05422_c0), EC 1.1.1.100
   H+ + NADPH + 10-methyl-3-oxo-undecanoyl-ACP <-> NADP + 10-methyl-3-hydroxy-undecanoyl-ACP  (cytosol)

65. 12-methyl-3-oxo-tridecanoyl-ACP:NADP+ oxidoreductase (rxn05426_c0), EC 1.1.1.100
   H+ + NADPH + 12-methyl-3-oxo-tridecanoyl-ACP <-> NADP + 12-methyl-3-hydroxy-tridecanoyl-ACP  (cytosol)

66. 14-methyl-3-oxo-pentadecanoyl-ACP:NADP+ oxidoreductase (rxn05430_c0), EC 1.1.1.100
   H+ + NADPH + 14-methyl-3-oxo-pentadecanoyl-ACP <-> NADP + 14-methyl-3-hydroxy-pentadecanoyl-ACP  (cytosol)

67. 3-Hydroxyoctodecanoyl-ACP:NADP+ oxidoreductase (rxn05461_c0), EC 1.1.1.100
   H+ + NADPH + 3-Oxooctodecanoyl-ACP <-> NADP + 3-Hydroxyoctodecanoyl-ACP  (cytosol)

68. acyl-[acyl-carrier-protein]:NAD+ oxidoreductase (rxn05994_c0), EC 1.3.1.9
   H+ + NADH + trans-2,3-Dehydroacyl-[acyl-carrier protein] -> NAD + Acyl-[acyl-carrier protein]  (cytosol)
   Genes: NC_004663_1_1593

69. (3R)-3-Hydroxypalmitoyl-[acyl-carrier protein] hydro-lyase (rxn06698_c0), EC 4.2.1.59
   R-3-hydroxypalmitoyl-acyl-carrierprotein- <-> H2O + 2-Hexadecenoyl-[acyl-carrier protein]  (cytosol)
   Genes: NC_004663_1_4315

70. rxn07579 (rxn07579_c0), EC 1.3.1.9
   H+ + NADH + (2E)-Octadecenoyl-[acp] -> NAD + Stearoyl-[acyl-carrier protein]  (cytosol)
   Genes: NC_004663_1_1593

71. RXN-9548 (rxn34724_c0), EC 3.1.2.14
   H2O + Stearoyl-[acyl-carrier protein] -> H+ + ACP + ocdca  (cytosol)

72. acyl-coenzyme A ligase (rxn09449_c0), EC 6.2.1.2, 6.2.1.3
   ATP + CoA + ocdca -> H+ + AMP + PPi + strcoa  (cytosol)
   Genes: NC_004663_1_2842 or NC_004663_1_3641 or NC_004663_1_3855

73. 3-oxoacyl-[acyl-carrier-protein] synthase (n-C12:1) (rxn07997_c0), EC 2.3.1.179, 2.3.1.41
   H+ + Malonyl-acyl-carrierprotein- + cis-dec-3-enoyl-[acyl-carrier protein] -> CO2 + ACP + 3-oxo-cis-dodec-5-enoyl-[acyl-carrier protein]  (cytosol)
   Genes: NC_004663_1_3443

74. 3-oxoacyl-[acyl-carrier-protein] reductase (n-C12:1) (rxn07987_c0), EC 1.1.1.100
   H+ + NADPH + 3-oxo-cis-dodec-5-enoyl-[acyl-carrier protein] <-> NADP + (R)-3-hydroxy-cis-dodec-5-enoyl-[acyl-carrier protein]  (cytosol)

75. 3-hydroxyacyl-[acyl-carrier-protein] dehydratase (n-C12:1) (rxn07976_c0), EC 4.2.1.59
   (R)-3-hydroxy-cis-dodec-5-enoyl-[acyl-carrier protein] -> H2O + trans-3-cis-5-dodecenoyl-[acyl-carrier protein]  (cytosol)
   Genes: NC_004663_1_4315

76. enoyl-[acyl-carrier-protein] reductase (NADH) (n-C12:1) (rxn08386_c0), EC 1.3.1.9
   H+ + NADH + trans-3-cis-5-dodecenoyl-[acyl-carrier protein] <-> NAD + cis-dodec-5-enoyl-[acyl-carrier protein]  (cytosol)
   Genes: NC_004663_1_1593

77. 3-oxoacyl-[acyl-carrier-protein] synthase (n-C14:1) (rxn07998_c0), EC 2.3.1.179, 2.3.1.41
   H+ + Malonyl-acyl-carrierprotein- + cis-dodec-5-enoyl-[acyl-carrier protein] -> CO2 + ACP + 3-oxo-cis-myristol-7-eoyl-[acyl-carrier protein]  (cytosol)
   Genes: NC_004663_1_3443

78. 3-oxoacyl-[acyl-carrier-protein] reductase (n-C14:1) (rxn07989_c0), EC 1.1.1.100
   H+ + NADPH + 3-oxo-cis-myristol-7-eoyl-[acyl-carrier protein] <-> NADP + (R)-3-hydroxy-cis-myristol-7-eoyl-[acyl-carrier protein]  (cytosol)

79. 3-hydroxyacyl-[acyl-carrier-protein] dehydratase (n-C14:1) (rxn07977_c0), EC 4.2.1.59
   (R)-3-hydroxy-cis-myristol-7-eoyl-[acyl-carrier protein] -> H2O + trans-3-cis-7-myristoleoyl-[acyl-carrier protein]  (cytosol)
   Genes: NC_004663_1_4315

80. enoyl-[acyl-carrier-protein] reductase (NADH) (n-C14:1) (rxn08390_c0), EC 1.3.1.9
   H+ + NADH + trans-3-cis-7-myristoleoyl-[acyl-carrier protein] <-> NAD + Tetradecenoyl-ACP  (cytosol)
   Genes: NC_004663_1_1593

81. 3-oxoacyl-[acyl-carrier-protein] synthase (n-C16:1) (rxn08000_c0), EC 2.3.1.179, 2.3.1.41
   H+ + Malonyl-acyl-carrierprotein- + Tetradecenoyl-ACP -> CO2 + ACP + 3-oxo-cis-palm-9-eoyl-[acyl-carrier protein]  (cytosol)
   Genes: NC_004663_1_3443

82. 3-oxoacyl-[acyl-carrier-protein] reductase (n-C16:1) (rxn07991_c0), EC 1.1.1.100
   H+ + NADPH + 3-oxo-cis-palm-9-eoyl-[acyl-carrier protein] <-> NADP + (R)-3-hydroxy-cis-palm-9-eoyl-[acyl-carrier protein]  (cytosol)

83. 3-hydroxyacyl-[acyl-carrier-protein] dehydratase (n-C16:1) (rxn07978_c0), EC 4.2.1.59
   (R)-3-hydroxy-cis-palm-9-eoyl-[acyl-carrier protein] -> H2O + trans-3-cis-9-palmitoleoyl-[acyl-carrier protein]  (cytosol)
   Genes: NC_004663_1_4315

84. enoyl-[acyl-carrier-protein] reductase (NADH) (n-C16:1) (rxn08394_c0), EC 1.3.1.9
   H+ + NADH + trans-3-cis-9-palmitoleoyl-[acyl-carrier protein] <-> NAD + Hexadecenoyl-ACP  (cytosol)
   Genes: NC_004663_1_1593

85. 3-oxoacyl-[acyl-carrier-protein] synthase (n-C18:1) (rxn08002_c0), EC 2.3.1.179, 2.3.1.41
   H+ + Malonyl-acyl-carrierprotein- + Hexadecenoyl-ACP -> CO2 + ACP + 3-oxo-cis-vacc-11-enoyl-[acyl-carrier protein]  (cytosol)
   Genes: NC_004663_1_3443

86. 3-oxoacyl-[acyl-carrier-protein] reductase (n-C18:1) (rxn07993_c0), EC 1.1.1.100
   H+ + NADPH + 3-oxo-cis-vacc-11-enoyl-[acyl-carrier protein] <-> NADP + (R)-3-hydroxy-cis-vacc-11-enoyl-[acyl-carrier protein]  (cytosol)

87. 3-hydroxyacyl-[acyl-carrier-protein] dehydratase (n-C18:1) (rxn07980_c0), EC 4.2.1.59
   (R)-3-hydroxy-cis-vacc-11-enoyl-[acyl-carrier protein] -> H2O + trans-3-cis-11-vacceoyl-[acyl-carrier protein]  (cytosol)
   Genes: NC_004663_1_4315

88. enoyl-[acyl-carrier-protein] reductase (NADH) (n-C18:1) (rxn08398_c0), EC 1.3.1.9
   H+ + NADH + trans-3-cis-11-vacceoyl-[acyl-carrier protein] <-> NAD + Octadecenoyl-ACP  (cytosol)
   Genes: NC_004663_1_1593

89. fatty-acid-CoA ligase (decanoate transport via vectoral Co-A coupling) (rxn08448_c0), EC 6.2.1.2, 6.2.1.3
   ATP [cytosol] + CoA [cytosol] + H+ [extracellular space] + Decanoate [extracellular space] -> 2 H+ [cytosol] + AMP [cytosol] + PPi [cytosol] + Decanoyl-CoA [cytosol]
   Genes: NC_004663_1_2842 or NC_004663_1_3641 or NC_004663_1_3855

90. fatty-acid-CoA ligase (dodecanoate transport via vectoral Co-A coupling) (rxn08449_c0), EC 6.2.1.2, 6.2.1.3
   ATP [cytosol] + CoA [cytosol] + H+ [extracellular space] + ddca [extracellular space] -> 2 H+ [cytosol] + AMP [cytosol] + PPi [cytosol] + Lauroyl-CoA [cytosol]
   Genes: NC_004663_1_2842 or NC_004663_1_3641 or NC_004663_1_3855

91. fatty-acid-CoA ligase (tetradecanoate transport via vectoral Co-A coupling) (rxn08450_c0), EC 6.2.1.2, 6.2.1.3
   ATP [cytosol] + CoA [cytosol] + H+ [extracellular space] + Myristic acid [extracellular space] -> 2 H+ [cytosol] + AMP [cytosol] + PPi [cytosol] + Myristoyl-CoA [cytosol]
   Genes: NC_004663_1_2842 or NC_004663_1_3641 or NC_004663_1_3855

92. fatty-acid-CoA ligase (tetradecenoate transport via vectoral Co-A coupling) (rxn08451_c0), EC 6.2.1.2, 6.2.1.3
   ATP [cytosol] + CoA [cytosol] + H+ [extracellular space] + tetradecenoate [extracellular space] -> H+ [cytosol] + AMP [cytosol] + PPi [cytosol] + Tetradecenoyl-CoA [cytosol]
   Genes: NC_004663_1_2842 or NC_004663_1_3641 or NC_004663_1_3855

93. fatty-acid-CoA ligase (hexadecanoate transport via vectoral Co-A coupling) (rxn08452_c0), EC 6.2.1.2, 6.2.1.3
   ATP [cytosol] + CoA [cytosol] + H+ [extracellular space] + Palmitate [extracellular space] -> 2 H+ [cytosol] + AMP [cytosol] + PPi [cytosol] + Palmitoyl-CoA [cytosol]
   Genes: NC_004663_1_2842 or NC_004663_1_3641 or NC_004663_1_3855

94. fatty-acid-CoA ligase (hexadecenoate transport via vectoral Co-A coupling) (rxn08453_c0), EC 6.2.1.2, 6.2.1.3
   ATP [cytosol] + CoA [cytosol] + H+ [extracellular space] + hexadecenoate [extracellular space] -> H+ [cytosol] + AMP [cytosol] + PPi [cytosol] + Hexadecenoyl-CoA [cytosol]
   Genes: NC_004663_1_2842 or NC_004663_1_3641 or NC_004663_1_3855

95. fatty-acid-CoA ligase (octadecanoate transport via vectoral Co-A coupling) (rxn08454_c0), EC 6.2.1.2, 6.2.1.3
   ATP [cytosol] + CoA [cytosol] + H+ [extracellular space] + ocdca [extracellular space] -> 2 H+ [cytosol] + AMP [cytosol] + PPi [cytosol] + strcoa [cytosol]
   Genes: NC_004663_1_2842 or NC_004663_1_3641 or NC_004663_1_3855

96. fatty-acid-CoA ligase (octadecenoate transport via vectoral Co-A coupling) (rxn08455_c0), EC 6.2.1.2, 6.2.1.3
   ATP [cytosol] + CoA [cytosol] + H+ [extracellular space] + octadecenoate [extracellular space] -> H+ [cytosol] + AMP [cytosol] + PPi [cytosol] + Octadecenoyl-CoA [cytosol]
   Genes: NC_004663_1_2842 or NC_004663_1_3641 or NC_004663_1_3855

97. fatty-acid-CoA ligase (hexanoate transport via vectoral Co-A coupling) (rxn08456_c0), EC 6.2.1.2, 6.2.1.3
   ATP [cytosol] + CoA [cytosol] + H+ [extracellular space] + Hexanoate [extracellular space] -> 2 H+ [cytosol] + AMP [cytosol] + PPi [cytosol] + Hexanoyl-CoA [cytosol]
   Genes: NC_004663_1_2842 or NC_004663_1_3641 or NC_004663_1_3855

98. fatty-acid-CoA ligase (octanoate transport via vectoral Co-A coupling) (rxn08457_c0), EC 6.2.1.2, 6.2.1.3
   ATP [cytosol] + CoA [cytosol] + H+ [extracellular space] + octanoate [extracellular space] -> 2 H+ [cytosol] + AMP [cytosol] + PPi [cytosol] + Octanoyl-CoA [cytosol]
   Genes: NC_004663_1_2842 or NC_004663_1_3641 or NC_004663_1_3855

99. fatty-acid--CoA ligase (octadecynoate) (rxn09447_c0), EC 6.2.1.2, 6.2.1.3
   ATP + CoA + octadecynoate -> AMP + PPi + Octadecynoyl-CoA  (cytosol)
   Genes: NC_004663_1_2842 or NC_004663_1_3641 or NC_004663_1_3855

100. fatty-acyl-ACP hydrolase (rxn09456_c0), EC 3.1.2.14
   H2O + Octadecanoyl-ACP -> H+ + ACP + ocdca  (cytosol)

101. fatty-acid--CoA ligase (Iso-C16:1) (rxn10019_c0), EC 6.2.1.2, 6.2.1.3
   ATP + CoA + Fatty acid (Iso-C16:1) <-> H+ + AMP + PPi + Iso-C16:1 CoA  (cytosol)
   Genes: NC_004663_1_2842 or NC_004663_1_3641 or NC_004663_1_3855

102. fatty-acid--CoA ligase (anteiso-C17:1) (rxn10020_c0), EC 6.2.1.2, 6.2.1.3
   ATP + CoA + Fatty acid (Anteiso-C17:1) <-> H+ + AMP + PPi + Anteiso-C17:1 CoA  (cytosol)
   Genes: NC_004663_1_2842 or NC_004663_1_3641 or NC_004663_1_3855

103. fatty-acid--CoA ligase (Iso-C17:1) (rxn10021_c0), EC 6.2.1.2, 6.2.1.3
   ATP + CoA + Fatty acid (Iso-C17:1) <-> H+ + AMP + PPi + Iso-C17:1 CoA  (cytosol)
   Genes: NC_004663_1_2842 or NC_004663_1_3641 or NC_004663_1_3855

104. fatty-acid--CoA ligase (Iso-C14:0) (rxn10404_c0), EC 6.2.1.2, 6.2.1.3
   ATP + CoA + fa1 -> AMP + PPi + Iso-C14:0 CoA  (cytosol)
   Genes: NC_004663_1_2842 or NC_004663_1_3641 or NC_004663_1_3855

105. fatty-acid--CoA ligase (anteiso-C15:0) (rxn10405_c0), EC 6.2.1.2, 6.2.1.3
   ATP + CoA + fa4 -> AMP + PPi + Anteiso-C15:0 CoA  (cytosol)
   Genes: NC_004663_1_2842 or NC_004663_1_3641 or NC_004663_1_3855

106. fatty-acid--CoA ligase (Iso-C15:0) (rxn10406_c0), EC 6.2.1.2, 6.2.1.3
   ATP + CoA + fa3 -> AMP + PPi + Iso-C15:0 CoA  (cytosol)
   Genes: NC_004663_1_2842 or NC_004663_1_3641 or NC_004663_1_3855

107. fatty-acid--CoA ligase (Iso-C16:0) (rxn10407_c0), EC 6.2.1.2, 6.2.1.3
   ATP + CoA + fa6 -> AMP + PPi + Iso-C16:0 CoA  (cytosol)
   Genes: NC_004663_1_2842 or NC_004663_1_3641 or NC_004663_1_3855

108. fatty-acid--CoA ligase (Iso-C17:0) (rxn10409_c0), EC 6.2.1.2, 6.2.1.3
   ATP + CoA + fa11 -> AMP + PPi + Iso-C17:0 CoA  (cytosol)
   Genes: NC_004663_1_2842 or NC_004663_1_3641 or NC_004663_1_3855

109. acyl coa transferase (c18:1(c9)) (rxn12282_c0), EC 6.2.1.2, 6.2.1.3
   ATP + CoA + Oleate -> H+ + AMP + PPi + cis-octadec-9-enoyl-coa  (cytosol)
   Genes: NC_004663_1_2842 or NC_004663_1_3641 or NC_004663_1_3855

110. b-ketoacyl synthetase (Iso-C14:0) (rxn13667_c0), EC 2.3.1.179, 2.3.1.41
   12 H+ + 8 NADPH + 4 Malonyl-acyl-carrierprotein- + Iso-C6:0 ACP -> 4 CO2 + 4 H2O + 8 NADP + 4 ACP + Iso-C14:0 ACP  (cytosol)
   Genes: NC_004663_1_3443

111. b-ketoacyl synthetase (Iso-C15:0) (rxn13668_c0), EC 2.3.1.179, 2.3.1.41
   12 H+ + 8 NADPH + 4 Malonyl-acyl-carrierprotein- + Iso-C7:0 ACP -> 4 CO2 + 4 H2O + 8 NADP + 4 ACP + iso-C15:0 ACP  (cytosol)
   Genes: NC_004663_1_3443

112. b-ketoacyl synthetase (C15:0) (rxn13669_c0), EC 2.3.1.179, 2.3.1.41
   15 H+ + 10 NADPH + 5 Malonyl-acyl-carrierprotein- + Fatty Acid (n-C5:0 ACP) -> 5 CO2 + 5 H2O + 10 NADP + 5 ACP + pentadecanoyl-ACP (n-C15:0ACP)  (cytosol)
   Genes: NC_004663_1_3443

113. b-ketoacyl synthetase (Iso-C16:0) (rxn13671_c0), EC 2.3.1.179, 2.3.1.41
   15 H+ + 10 NADPH + 5 Malonyl-acyl-carrierprotein- + Iso-C6:0 ACP -> 5 CO2 + 5 H2O + 10 NADP + 5 ACP + Iso-C16:0 ACP  (cytosol)
   Genes: NC_004663_1_3443

114. b-ketoacyl synthetase (C17:0) (rxn13673_c0), EC 2.3.1.179, 2.3.1.41
   18 H+ + 12 NADPH + 6 Malonyl-acyl-carrierprotein- + Fatty Acid (n-C5:0 ACP) -> 6 CO2 + 6 H2O + 12 NADP + 6 ACP + heptadecanoyl-ACP (n-C17:0ACP)  (cytosol)
   Genes: NC_004663_1_3443